Gut microbiome atlas model msp_0611: Ether lipid metabolism
Organism: Bacteroidales bacterium H2 / [Prevotella] sp. CAG:251 (metagenomic species pangenome msp_0611)
3 reactions.
The model file names no subsystems; reactions are grouped by the subsystem or pathway that their identifiers have in BiGG, VMH, KEGG or MetaCyc, so a group may be only a fragment of its pathway.

1. Acetyl-CoA:1-alkyl-sn-glycero-3-phosphate 2-O-acetyltransferase, EC 2.3.1.51
   Acyl-CoA + 1-Alkyl-sn-glycero-3-phosphate -> CoA + 2-Acyl-1-alkyl-sn-glycero-3-phosphate  (cytosol)

2. Plasmenylethanolamine 2-acylhydrolase, EC 3.1.1.4
   H2O + Plasmenylethanolamine -> Carboxylic acid + H+ + 1-Alkenylglycerophosphoethanolamine  (cytosol)

3. Plasmanylcholine 2-acylhydrolase, EC 3.1.1.4
   H2O + 1-Radyl-2-acyl-sn-glycero-3-phosphocholine -> Carboxylic acid + H+ + 1-Alkyl-sn-glycero-3-phosphocholine  (cytosol)